Carbon metabolism - Kitasatospora cathayae
KEGG pathway kch01200
Organism: Kitasatospora cathayae (Prokaryotes > Bacteria > Actinomycetota > Kitasatospora)
The steps and any description are KEGG's general ones. This genome's genes are matched to them by orthology.
Only part of this genome's gene assignments is listed here.
Class: Pathway map

Glycolysis (Embden-Meyerhof pathway), glucose => pyruvate (module M00001, complete in this genome):
(1) alpha-D-Glucose => alpha-D-Glucose 6-phosphate. ATP + alpha-D-Glucose <=> ADP + alpha-D-Glucose 6-phosphate (R01786, EC 2.7.1.2). Catalysed by glucokinase: O1G21_33455.
(2) alpha-D-Glucose 6-phosphate <=> D-Fructose 6-phosphate (R13199, EC 5.3.1.9). Catalysed by glucose-6-phosphate isomerase: pgi (O1G21_24875).
(3) D-Fructose 6-phosphate => D-Fructose 1,6-bisphosphate. Reaction R00756 or R05805.
(4) D-Fructose 1,6-bisphosphate <=> Glycerone phosphate + D-Glyceraldehyde 3-phosphate. Reaction R01068.
(5) Glycerone phosphate <=> D-Glyceraldehyde 3-phosphate. D-Glyceraldehyde 3-phosphate <=> Glycerone phosphate (R01015, EC 5.3.1.1). Catalysed by triosephosphate isomerase (TIM): tpiA (O1G21_12395).
(6) D-Glyceraldehyde 3-phosphate <=> 3-Phospho-D-glyceroyl phosphate. D-Glyceraldehyde 3-phosphate + Orthophosphate + NAD+ <=> 3-Phospho-D-glyceroyl phosphate + NADH + H+ (R01061, EC 1.2.1.12). Catalysed by glyceraldehyde 3-phosphate dehydrogenase (phosphorylating): O1G21_09865.
(7) 3-Phospho-D-glyceroyl phosphate <=> 3-Phospho-D-glycerate. Reaction R01512.
(8) 3-Phospho-D-glycerate <=> 2-Phospho-D-glycerate. Reaction R01518.
(9) 2-Phospho-D-glycerate <=> Phosphoenolpyruvate. 2-Phospho-D-glycerate <=> Phosphoenolpyruvate + H2O (R00658, EC 4.2.1.11). Catalysed by enolase 1/2/3: eno (O1G21_16450).
(10) Phosphoenolpyruvate => Pyruvate. ATP + Pyruvate <=> ADP + Phosphoenolpyruvate (R00200, EC 2.7.1.40). Catalysed by pyruvate kinase: pyk (O1G21_14520), pyk (O1G21_28315).

Pentose phosphate pathway, oxidative phase, glucose-6P => ribulose-5P (module M00006, complete in this genome):
(1) beta-D-Glucose 6-phosphate => D-Glucono-1,5-lactone 6-phosphate. beta-D-Glucose 6-phosphate + NADP+ <=> D-Glucono-1,5-lactone 6-phosphate + NADPH + H+ (R02736, EC 1.1.1.363, 1.1.1.49). Catalysed by glucose-6-phosphate 1-dehydrogenase: zwf (O1G21_12370). Alternatively: beta-D-Glucose 6-phosphate + NAD+ <=> D-Glucono-1,5-lactone 6-phosphate + NADH + H+ (R10907, EC 1.1.1.363). Catalysed by glucose-6-phosphate 1-dehydrogenase: zwf.
(2) D-Glucono-1,5-lactone 6-phosphate => 6-Phospho-D-gluconate. D-Glucono-1,5-lactone 6-phosphate + H2O <=> 6-Phospho-D-gluconate (R02035, EC 3.1.1.31). Catalysed by 6-phosphogluconolactonase: pgl (O1G21_12380); 6-phosphogluconolactonase: O1G21_02255.
(3) 6-Phospho-D-gluconate => D-Ribulose 5-phosphate. 6-Phospho-D-gluconate + NADP+ <=> D-Ribulose 5-phosphate + CO2 + NADPH + H+ (R01528, EC 1.1.1.44). Catalysed by 6-phosphogluconate dehydrogenase: gndA (O1G21_02975), gnd (O1G21_19750). Alternatively: 6-Phospho-D-gluconate + NAD+ <=> D-Ribulose 5-phosphate + CO2 + NADH + H+ (R10221, EC 1.1.1.343). Catalysed by 6-phosphogluconate dehydrogenase: gndA, gnd.

Glycine cleavage system (module M00621, complete in this genome):
(1) Glycine + Lipoylprotein <=> [Protein]-S8-aminomethyldihydrolipoyllysine + CO2 (R03425, EC 1.4.4.2). Catalysed by glycine cleavage system P protein (glycine dehydrogenase): gcvP (O1G21_07225).
(2) [Protein]-S8-aminomethyldihydrolipoyllysine + Tetrahydrofolate <=> Dihydrolipoylprotein + 5,10-Methylenetetrahydrofolate + Ammonia (R04125, EC 2.1.2.10). Catalysed by glycine cleavage system T protein (aminomethyltransferase): gcvT (O1G21_14355).
(3) Dihydrolipoylprotein => Lipoylprotein. Dihydrolipoylprotein + NAD+ <=> Lipoylprotein + NADH + H+ (R03815, EC 1.8.1.4). Catalysed by dihydrolipoyl dehydrogenase: lpdA (O1G21_27445), lpdA (O1G21_35995).
(4) From the substrate of step 2: Glycine + Tetrahydrofolate => Ammonia + 5,10-Methylenetetrahydrofolate. Glycine + Tetrahydrofolate + NAD+ <=> 5,10-Methylenetetrahydrofolate + Ammonia + CO2 + NADH + H+ (R01221, EC 1.4.1.27). Catalysed by glycine cleavage system P protein (glycine dehydrogenase): gcvP; dihydrolipoyl dehydrogenase: lpdA; glycine cleavage system T protein (aminomethyltransferase): gcvT; glycine cleavage system H protein: gcvH (O1G21_14360), gcvH (O1G21_22295).

Serine biosynthesis, glycerate-3P => serine (module M00020, complete in this genome):
(1) 3-Phospho-D-glycerate => 3-Phosphonooxypyruvate. 3-Phospho-D-glycerate + NAD+ <=> 3-Phosphonooxypyruvate + NADH + H+ (R01513, EC 1.1.1.95). Catalysed by D-3-phosphoglycerate dehydrogenase / 2-oxoglutarate reductase: serA (O1G21_14205).
(2) 3-Phosphonooxypyruvate => O-Phospho-L-serine. O-Phospho-L-serine + 2-Oxoglutarate <=> 3-Phosphonooxypyruvate + L-Glutamate (R04173, EC 2.6.1.52). Catalysed by phosphoserine aminotransferase: serC (O1G21_17410).
(3) O-Phospho-L-serine => L-Serine. O-Phospho-L-serine + H2O <=> L-Serine + Orthophosphate (R00582, EC 3.1.3.3). Catalysed by phosphoserine phosphatase: serB (O1G21_11575).

Citrate cycle, first carbon oxidation, oxaloacetate => 2-oxoglutarate (module M00010, complete in this genome):
(1) Oxaloacetate + Acetyl-CoA <=> Citrate. Citrate + CoA <=> Acetyl-CoA + H2O + Oxaloacetate (R00351, EC 2.3.3.1). Catalysed by citrate synthase: O1G21_03600.
(2) Citrate => Isocitrate. Citrate <=> cis-Aconitate + H2O (R01325, EC 4.2.1.3). Catalysed by aconitate hydratase A / 2-methylisocitrate dehydratase: acnA (O1G21_25520). Then: Isocitrate <=> cis-Aconitate + H2O (R01900, EC 4.2.1.3). Catalysed by aconitate hydratase A / 2-methylisocitrate dehydratase: acnA. Alternatively: Citrate <=> Isocitrate (R01324, EC 4.2.1.3). Catalysed by aconitate hydratase A / 2-methylisocitrate dehydratase: acnA.
(3) Isocitrate => 2-Oxoglutarate. Isocitrate + NADP+ <=> Oxalosuccinate + NADPH + H+ (R01899, EC 1.1.1.42). Catalysed by isocitrate dehydrogenase: O1G21_06585. Then: Oxalosuccinate <=> 2-Oxoglutarate + CO2 (R00268, EC 1.1.1.42). Catalysed by isocitrate dehydrogenase: O1G21_06585. Alternatively: Isocitrate + NADP+ <=> 2-Oxoglutarate + CO2 + NADPH + H+ (R00267, EC 1.1.1.42). Catalysed by isocitrate dehydrogenase: O1G21_06585.

Pentose phosphate pathway (Pentose phosphate cycle) (module M00004, partly present):
(1) beta-D-Glucose 6-phosphate => D-Glucono-1,5-lactone 6-phosphate. Reaction R02736 (zwf), as in step 1 of module M00006. Alternatively: Reaction R10907 (zwf), as in step 1 of module M00006.
(2) D-Glucono-1,5-lactone 6-phosphate => 6-Phospho-D-gluconate. Reaction R02035 (pgl, O1G21_02255), as in step 2 of module M00006.
(3) 6-Phospho-D-gluconate => D-Ribulose 5-phosphate. Reaction R01528 (gndA, gnd), as in step 3 of module M00006. Alternatively: Reaction R10221 (gndA, gnd), as in step 3 of module M00006.
(4) D-Ribulose 5-phosphate <=> D-Xylulose 5-phosphate (R01529, EC 5.1.3.1). Catalysed by ribulose-phosphate 3-epimerase: rpe (O1G21_31665).
(5) From the product of step 3: D-Ribulose 5-phosphate <=> D-Ribose 5-phosphate. Reaction R01056.
(6) D-Ribose 5-phosphate + D-Xylulose 5-phosphate <=> Sedoheptulose 7-phosphate + D-Glyceraldehyde 3-phosphate. Reaction R01641.
(7) Sedoheptulose 7-phosphate + D-Glyceraldehyde 3-phosphate <=> D-Erythrose 4-phosphate + D-Fructose 6-phosphate (R08575, EC 2.2.1.2). Catalysed by transaldolase: tal (O1G21_12365).
(8) D-Erythrose 4-phosphate + D-Xylulose 5-phosphate <=> D-Fructose 6-phosphate + D-Glyceraldehyde 3-phosphate. Reaction R01067.
(9) D-Fructose 6-phosphate <=> alpha-D-Glucose 6-phosphate. Reaction R13199 (pgi), as in step 2 of module M00001.
(10) alpha-D-Glucose 6-phosphate <=> beta-D-Glucose 6-phosphate (R02739, EC 5.3.1.9). Catalysed by glucose-6-phosphate isomerase: pgi.

C4-dicarboxylic acid cycle, NADP - malic enzyme type (module M00172, partly present):
(1) Phosphoenolpyruvate => Oxaloacetate. Orthophosphate + Oxaloacetate <=> H2O + Phosphoenolpyruvate + CO2 (R00345, EC 4.1.1.31). Catalysed by phosphoenolpyruvate carboxylase: ppc (O1G21_16515).
(2) Oxaloacetate <=> (S)-Malate. Reaction R00343.
(3) (S)-Malate <=> Pyruvate + CO2. Reaction R00216.
(4) Pyruvate => Phosphoenolpyruvate. ATP + Pyruvate + Orthophosphate <=> AMP + Phosphoenolpyruvate + Diphosphate (R00206, EC 2.7.9.1). Catalysed by pyruvate, orthophosphate dikinase: ppdK (O1G21_26140).

Further reactions:
* (S)-Methylmalonyl-CoA => (R)-Methylmalonyl-CoA. (R)-Methylmalonyl-CoA <=> (S)-Methylmalonyl-CoA (R02765, EC 5.1.99.1). Catalysed by methylmalonyl-CoA/ethylmalonyl-CoA epimerase: mce (O1G21_14610).
* Succinate <=> Fumarate. Quinone + Succinate <=> Hydroquinone + Fumarate (R02164, EC 1.3.5.1). Catalysed by succinate dehydrogenase flavoprotein subunit: O1G21_35195; succinate dehydrogenase membrane anchor subunit: sdhD (O1G21_23350).
* Pyruvate => Phosphoenolpyruvate. ATP + Pyruvate + H2O <=> AMP + Phosphoenolpyruvate + Orthophosphate (R00199, EC 2.7.9.2). Catalysed by pyruvate, water dikinase: ppsA (O1G21_02880).
* Succinate <=> Succinyl-CoA. ATP + Succinate + CoA <=> ADP + Orthophosphate + Succinyl-CoA (R00405, EC 6.2.1.5). Catalysed by succinyl-CoA synthetase alpha subunit: sucD (O1G21_23245); succinyl-CoA synthetase beta subunit: sucC (O1G21_23240).
* (2S)-Ethylmalonyl-CoA <=> (2R)-Ethylmalonyl-CoA (R09979, EC 5.1.99.1). Catalysed by methylmalonyl-CoA/ethylmalonyl-CoA epimerase: mce.
* D-Fructose 1,6-bisphosphate => D-Fructose 6-phosphate. D-Fructose 1,6-bisphosphate + H2O <=> D-Fructose 6-phosphate + Orthophosphate (R00762, EC 3.1.3.11). Catalysed by fructose-1,6-bisphosphatase II: glpX (O1G21_16120).
* Hydrogen peroxide => Oxygen. 2 Hydrogen peroxide <=> Oxygen + 2 H2O (R00009, EC 1.11.1.6). Catalysed by catalase: O1G21_00520, O1G21_08495.
* Acetyl phosphate <=> Acetyl-CoA. Acetyl-CoA + Orthophosphate <=> CoA + Acetyl phosphate (R00230, EC 2.3.1.8). Catalysed by phosphate acetyltransferase: pta (O1G21_14510).
* Acetate => Acetyl-CoA. ATP + Acetate + CoA <=> AMP + Diphosphate + Acetyl-CoA (R00235, EC 6.2.1.1). Catalysed by acetyl-CoA synthetase: acsA (O1G21_01375), acs (O1G21_21020).
* 5,10-Methylenetetrahydrofolate => 5-Methyltetrahydrofolate. 5-Methyltetrahydrofolate + NAD+ <=> 5,10-Methylenetetrahydrofolate + NADH + H+ (R07168, EC 1.5.1.54). Catalysed by methylenetetrahydrofolate reductase (NADH): metF (O1G21_03965), metF (O1G21_27780).
* Propanoyl-CoA => Propenoyl-CoA. Propanoyl-CoA + Oxygen <=> Propenoyl-CoA + Hydrogen peroxide (R12356, EC 1.3.3.6). Catalysed by acyl-CoA oxidase: O1G21_10195.
* (Z)-But-2-ene-1,2,3-tricarboxylate <=> (2S,3R)-3-Hydroxybutane-1,2,3-tricarboxylate. (2S,3R)-3-Hydroxybutane-1,2,3-tricarboxylate <=> (Z)-But-2-ene-1,2,3-tricarboxylate + H2O (R04425, EC 4.2.1.99). Catalysed by aconitate hydratase A / 2-methylisocitrate dehydratase: acnA.
* (S)-Malate <=> Acetyl-CoA + Glyoxylate. (S)-Malate + CoA <=> Acetyl-CoA + H2O + Glyoxylate (R00472, EC 2.3.3.9). Catalysed by malate synthase: aceB (O1G21_08565).
* Pyruvate => Acetyl-CoA. Pyruvate + CoA + NAD+ <=> Acetyl-CoA + CO2 + NADH + H+ (R00209, EC 1.2.1.104). Catalysed by pyruvate dehydrogenase E1 component subunit alpha: pdhA (O1G21_01370); pyruvate dehydrogenase E1 component: aceE (O1G21_26370); dihydrolipoyl dehydrogenase: lpdA; pyruvate dehydrogenase E2 component (dihydrolipoyllysine-residue acetyltransferase): sucB (O1G21_27440).
* Butanoyl-CoA => Crotonoyl-CoA. Butanoyl-CoA + FAD <=> FADH2 + Crotonoyl-CoA (R01175, EC 1.3.3.6). Catalysed by acyl-CoA oxidase: O1G21_10195.
* Crotonoyl-CoA => Butanoyl-CoA. Butanoyl-CoA + NADP+ <=> Crotonoyl-CoA + NADPH + H+ (R09738, EC 1.3.1.86). Catalysed by crotonyl-CoA reductase: ccrA (O1G21_06700), ccrA (O1G21_11810).
* 2-Oxoglutarate => Succinyl-CoA. 2-Oxoglutarate + CoA + NAD+ <=> Succinyl-CoA + CO2 + NADH + H+ (R08549, EC 1.2.1.105). Catalysed by dihydrolipoyl dehydrogenase: lpdA.
* alpha-D-Glucose 6-phosphate <=> beta-D-Fructose 6-phosphate (R02740, EC 5.3.1.9). Catalysed by glucose-6-phosphate isomerase: pgi.
* L-Serine => Ammonia + Pyruvate. L-Serine <=> Pyruvate + Ammonia (R00220, EC 4.3.1.19). Catalysed by threonine dehydratase: ilvA (O1G21_16340).
* D-Gluconic acid => 6-Phospho-D-gluconate. ATP + D-Gluconic acid <=> ADP + 6-Phospho-D-gluconate (R01737, EC 2.7.1.12). Catalysed by gluconokinase: O1G21_07375.

Modules complete in this genome:
* Serine biosynthesis, glycerate-3P => serine (M00020)
* Citrate cycle, first carbon oxidation, oxaloacetate => 2-oxoglutarate (M00010)
* Citrate cycle, second carbon oxidation, 2-oxoglutarate => oxaloacetate (M00011)
* Glycolysis, core module involving three-carbon compounds (M00002)
* Pentose phosphate pathway, oxidative phase, glucose-6P => ribulose-5P (M00006)
* Glycolysis (Embden-Meyerhof pathway), glucose => pyruvate (M00001)
* Pentose phosphate pathway, non-oxidative phase, fructose-6P => ribose-5P (M00007)
* Glycine cleavage system (M00621)
* Phosphate acetyltransferase-acetate kinase pathway, acetyl-CoA => acetate (M00579)
* Pyruvate oxidation, pyruvate => acetyl-CoA (M00307)
